pyruvate fermentation to acetate II in an organism or community that the file does not name
Subsystem of sf301 (PaulineGHG/aucomana), a genome-scale metabolic model of an organism or community that the file does not name. It holds 3 reactions and 9 genes.

reaction | equation | compartment | EC | gene rule | PMID
acetate kinase | ATP + acetate ⇌ ADP + acetyl phosphate | cytosol | - | (SF3155) or (SF2372) or (SF1859) | -
phosphotransacetylase | phosphate + acetyl-CoA ⇌ acetyl phosphate + CoA | cytosol | - | (SF2373) or (SF2586) or (SF2505) | -
pyruvate dehydrogenase (d | pyruvate + CoA + NAD+ → CO2 + NADH + acetyl-CoA | cytosol | - | (SF0826) or (SF0112) or (SF0111) | -

Genes: SF3155, SF2372, SF1859, SF2373, SF2586, SF2505, SF0826, SF0112, SF0111